Carbon fixation in photosynthetic organisms in an organism or community that the file does not name
Subsystem of Lactobacillus_SEED_model (SystemsBioinformatics/pub-data), a genome-scale metabolic model of an organism or community that the file does not name. It holds 4 reactions and 9 genes.
The model file names no subsystems; reactions are grouped by the subsystem or pathway that their identifiers have in BiGG, VMH, KEGG or MetaCyc, so a group may be only a fragment of its pathway.

1. Sedoheptulose 1 7 bisphosphate D glyceraldehyde 3 phosphate lyase (R_rxn01334_c0), EC 4.1.2.-, 4.1.2.13
   Sedoheptulose 1,7-bisphosphate <=> D-Erythrose4-phosphate + Glycerone-phosphate  (cytosol_0)
   Genes: NC_004567.2_prot_YP_004888366.1_273
   Note: PROTEIN_ASSOCIATION:NC_004567.2_prot_YP_004888366.1_273

2. D Fructose 6 phosphate D glyceraldehyde 3 phosphate glycolaldehyde transferase (R_rxn00785_c0), EC 2.2.1.1
   D-fructose-6-phosphate + Glyceraldehyde3-phosphate <=> D-Xylulose5-phosphate + D-Erythrose4-phosphate  (cytosol_0)
   Genes: (NC_004567.2_prot_YP_004890689.1_2567 or NC_004567.2_prot_YP_004889002.1_904 or NC_004567.2_prot_YP_004891016.1_2879) or NC_004567.2_prot_YP_004888502.1_406 or NC_004567.2_prot_YP_004888500.1_404
   Note: PROTEIN_ASSOCIATION:((NC_004567.2_prot_YP_004890689.1_2567 or NC_004567.2_prot_YP_004889002.1_904 or NC_004567.2_prot_YP_004891016.1_2879) or NC_004567.2_prot_YP_004888502.1_406 or NC_004567.2_prot_YP_004888500.1_404)

3. Sedoheptulose 1 7 bisphosphate 1 phosphohydrolase (R_rxn01345_c0), EC 3.1.3.11, 3.1.3.37
   H2O + Sedoheptulose 1,7-bisphosphate => Phosphate + Sedoheptulose7-phosphate  (cytosol_0)
   Genes: NC_004567.2_prot_YP_004890231.1_2117
   Note: PROTEIN_ASSOCIATION:NC_004567.2_prot_YP_004890231.1_2117

4. D fructose 6 phosphate D erythrose 4 phosphate lyase adding phosphate acetyl phosphate forming (R_rxn00548_c0), EC 4.1.2.22
   Phosphate + D-fructose-6-phosphate => H2O + D-Erythrose4-phosphate + Acetylphosphate  (cytosol_0)
   Genes: NC_004567.2_prot_YP_004890302.1_2187 or NC_004567.2_prot_YP_004891028.1_2891
   Note: PROTEIN_ASSOCIATION:(NC_004567.2_prot_YP_004890302.1_2187 or NC_004567.2_prot_YP_004891028.1_2891)